Lysine biosynthesis in uncultured Eubacterium sp.
Subsystem of 165185.0 (lanl/friendlyNets), a genome-scale metabolic model of uncultured Eubacterium sp.. It holds 13 reactions and 29 genes.
The model file names no subsystems; reactions are grouped by the subsystem or pathway that their identifiers have in BiGG, VMH, KEGG or MetaCyc, so a group may be only a fragment of its pathway.

1. N-Succinyl-LL-2,6-diaminoheptanedioate amidohydrolase (rxn01973_c0), EC 3.5.1.18
   N-Succinyl-L-2,6-diaminopimelate + H2O <-> Succinate + LL-2,6-Diaminopimelate  (cytosol)
   Genes: SCJ92034.1 or SCK01523.1 or SCJ91136.1 or SCK02488.1 or SCJ48259.1 or SCJ89887.1 or SCJ88357.1 or SCJ48347.1 or SCK01521.1 or SCJ99415.1

2. LL-2,6-Diaminoheptanedioate 2-epimerase (rxn01974_c0), EC 5.1.1.7
   LL-2,6-Diaminopimelate <-> meso-2,6-Diaminopimelate  (cytosol)
   Genes: SCJ30360.1

3. UDP-N-acetylmuramoyl-L-alanyl-D-glutamate:(L)-meso-2,6-diaminoheptanedioate gamma-ligase (ADP-forming) (rxn02011_c0), EC 6.3.2.13
   UDP-N-acetylmuramoyl-L-alanyl-D-glutamate + ATP + meso-2,6-Diaminopimelate -> ADP + Phosphate + H+ + UDP-N-acetylmuramoyl-L-alanyl-D-gamma-glutamyl-meso-2-6-diaminopimelate  (cytosol)
   Genes: SCJ97150.1 or SCJ91596.1

4. UDP-N-acetylmuramoyl-L-alanyl-D-glutamyl-meso-2,6-diaminoheptanedioate:D-alanyl-D-alanine ligase(ADP-forming) (rxn03164_c0), EC 6.3.2.10, 6.3.2.15
   ATP + Ala-Ala + UDP-N-acetylmuramoyl-L-alanyl-D-gamma-glutamyl-meso-2-6-diaminopimelate -> ADP + Phosphate + H+ + UDP-N-acetylmuramoyl-L-alanyl-D-glutamyl-6-carboxy-L-lysyl-D-alanyl- D-alanine  (cytosol)
   Genes: SCJ97147.1

5. meso-2,6-diaminoheptanedioate carboxy-lyase (L-lysine-forming) (rxn00313_c0), EC 4.1.1.20
   H+ + meso-2,6-Diaminopimelate -> CO2 + L-Lysine  (cytosol)
   Genes: SCJ94855.1 or SCJ30403.1

6. N6-Acetyl-LL-2,6-diaminoheptanedioate amidohydrolase (rxn01972_c0), EC 3.5.1.47
   N-acetyl-LL-2,6-diaminopimelate + H2O <-> Acetate + LL-2,6-Diaminopimelate  (cytosol)
   Genes: SCJ96120.1 or SCJ79261.1 or SCJ77907.1 or SCJ79243.1 or SCJ88185.1 or SCJ46490.1 or SCK00087.1 or SCK00379.1

7. L-aspartate-4-semialdehyde hydro-lyase [adding pyruvate and cyclizing; (2S,4S)-4-hydroxy-2,3,4,5-tetrahydrodipicolinate-forming] (rxn40037_c0), EC 4.3.3.7
   Pyruvate + L-Aspartate4-semialdehyde <-> (2S,4S)-4-Hydroxy-2,3,4,5-tetrahydrodipicolinate + H2O + H+  (cytosol)
   Genes: SCJ79807.1 or SCK00382.1

8. 2,3,4,5-tetrahydrodipicolinate:NADP+ 4-oxidoreductase (rxn39452_c0)
   H2O + NADP + tetrahydrodipicolinate <-> NADPH + H+ + (2S,4S)-4-Hydroxy-2,3,4,5-tetrahydrodipicolinate  (cytosol)
   Genes: SCK00385.1 or SCJ95954.1

9. 2,3,4,5-tetrahydrodipicolinate:NAD+ 4-oxidoreductase (rxn39451_c0), EC 1.17.1.8
   H2O + NAD + tetrahydrodipicolinate <-> NADH + H+ + (2S,4S)-4-Hydroxy-2,3,4,5-tetrahydrodipicolinate  (cytosol)
   Genes: SCK00385.1 or SCJ95954.1

10. rxn03012 (rxn03012_c0), EC 3.5.99.-
   L-2-Amino-6-oxopimelate -> H2O + H+ + tetrahydrodipicolinate  (cytosol)

11. Acetyl-CoA:L-2,3,4,5-tetrahydrodipicolinate N2-acetyltransferase (rxn03030_c0), EC 2.3.1.89
   tetrahydrodipicolinate + H2O + Acetyl-CoA -> L-2-Acetamido-6-oxopimelate + CoA  (cytosol)
   Genes: SCK00388.1

12. Acetyl-L,L-diaminopimelate aminotransferase (rxn03086_c0), EC 2.6.1.-
   L-Glutamate + L-2-Acetamido-6-oxopimelate -> 2-Oxoglutarate + N-acetyl-LL-2,6-diaminopimelate  (cytosol)

13. 2,3,4,5-Tetrahydrodipicolinate:NADP+ oxidoreductase (rxn02929_c0), EC 1.3.1.26
   NADP + tetrahydrodipicolinate <-> NADPH + H+ + Dihydrodipicolinate  (cytosol)
   Genes: SCK00385.1 or SCJ95954.1

Genes: SCK00388.1, SCJ30360.1, SCJ96120.1, SCJ79261.1, SCJ77907.1, SCJ79243.1, SCJ88185.1, SCJ46490.1, SCK00087.1, SCK00379.1, SCJ97150.1, SCJ91596.1, SCJ94855.1, SCJ30403.1, SCJ97147.1, SCK00385.1, SCJ95954.1, SCJ92034.1, SCK01523.1, SCJ91136.1, SCK02488.1, SCJ48259.1, SCJ89887.1, SCJ88357.1, SCJ48347.1, SCK01521.1, SCJ99415.1, SCJ79807.1, SCK00382.1